Fatty acid desaturation (even-chain) in Homo sapiens
Subsystem of blankName (saracardoso/Metabolic_Models), a genome-scale metabolic model of Homo sapiens. It holds 12 reactions and 6 genes.

1. MAR02281, EC 1.14.19.1
   H+ + myristoyl-CoA + NADPH + O2 -> (9E)-tetradecenoyl-CoA + 2 H2O + NADP+  (cytosol)
   Genes: SCD or SCD5 Closed in the default model.

2. MAR02282, EC 1.14.19.1
   H+ + myristoyl-CoA + NADPH + O2 -> (7Z)-tetradecenoyl-CoA + 2 H2O + NADP+  (cytosol)
   Genes: SCD or SCD5

3. MAR02284, EC 1.14.19.1
   H+ + myristoyl-CoA + NADPH + O2 -> 5-tetradecenoyl-CoA + 2 H2O + NADP+  (cytosol)
   Genes: SCD or SCD5

4. MAR02286, EC 1.14.19.1
   H+ + NADPH + O2 + palmitoyl-CoA -> 2 H2O + NADP+ + palmitoleoyl-CoA  (cytosol)
   Genes: SCD or SCD5 Closed in the default model.

5. MAR02287, EC 1.14.19.1
   H+ + NADPH + O2 + palmitoyl-CoA -> 7-hexadecenoyl-CoA + 2 H2O + NADP+  (cytosol)
   Genes: SCD or SCD5 Closed in the default model.

6. MAR02292, EC 1.14.19.1
   H+ + NADPH + O2 + stearoyl-CoA -> (13Z)-octadecenoyl-CoA + 2 H2O + NADP+  (cytosol)
   Genes: SCD or SCD5 Closed in the default model.

7. MAR02293, EC 1.14.19.1
   H+ + NADPH + O2 + stearoyl-CoA -> cis-vaccenoyl-CoA + 2 H2O + NADP+  (cytosol)
   Genes: SCD or SCD5

8. MAR02294, EC 1.14.19.1
   H+ + NADPH + O2 + stearoyl-CoA -> 2 H2O + NADP+ + oleoyl-CoA  (cytosol)
   Genes: SCD or SCD5 or FADS6 Closed in the default model.

9. MAR02359, EC 1.14.19.-
   H+ + NADPH + O2 + oleoyl-CoA -> (6Z,9Z)-octadecadienoyl-CoA + 2 H2O + NADP+  (cytosol)
   Genes: FADS2 or FADS1 or FADS3 Closed in the default model.

10. MAR02295, EC 1.14.19.1
   H+ + NADPH + O2 + stearoyl-CoA -> (9E)-octadecenoyl-CoA + 2 H2O + NADP+  (cytosol)
   Genes: SCD or SCD5 Closed in the default model.

11. MAR02296, EC 1.14.19.1
   H+ + NADPH + O2 + stearoyl-CoA -> (7Z)-octadecenoyl-CoA + 2 H2O + NADP+  (cytosol)
   Genes: SCD or SCD5

12. MAR02365, EC 1.14.19.-
   (8Z,11Z)-eicosadienoyl-CoA + H+ + NADPH + O2 -> (5Z,8Z,11Z)-eicosatrienoyl-CoA + 2 H2O + NADP+  (cytosol)
   Genes: FADS2 or FADS1 or FADS3